wax esters biosynthesis II in Turicimonas muris
Subsystem of YL45 (AGStecher/OMM12-Resource), a genome-scale metabolic model of Turicimonas muris. It holds 33 reactions and 1 gene.

1. Butanoate:CoA ligase (AMP-forming) (rxn00873_c0), EC 6.2.1.2, 6.2.1.3
   ATP + CoA + Butyrate -> PPi + H+ + AMP + Butyryl-CoA  (cytosol)
   Genes: QQQ95969_1

2. Palmitate:CoA ligase (AMP-forming) (rxn00947_c0), EC 6.2.1.2, 6.2.1.3
   ATP + CoA + Palmitate -> PPi + H+ + AMP + Palmitoyl-CoA  (cytosol)
   Genes: QQQ95969_1

3. FACOAL140(ISO) (rxn05247_c0), EC 6.2.1.2, 6.2.1.3
   ATP + CoA + fa1 -> PPi + AMP + fa1coa  (cytosol)
   Genes: QQQ95969_1

4. FACOAL150(anteiso) (rxn05248_c0), EC 6.2.1.2, 6.2.1.3
   ATP + CoA + fa4 -> PPi + AMP + fa4coa  (cytosol)
   Genes: QQQ95969_1

5. FACOAL150(ISO) (rxn05249_c0), EC 6.2.1.2, 6.2.1.3
   ATP + CoA + fa3 -> PPi + AMP + fa3coa  (cytosol)
   Genes: QQQ95969_1

6. FACOAL160(ISO) (rxn05250_c0), EC 6.2.1.2, 6.2.1.3
   ATP + CoA + fa6 -> PPi + AMP + fa6coa  (cytosol)
   Genes: QQQ95969_1

7. FACOAL170(anteiso) (rxn05251_c0), EC 6.2.1.2, 6.2.1.3
   ATP + CoA + fa12 -> PPi + AMP + fa12coa  (cytosol)
   Genes: QQQ95969_1

8. FACOAL170(ISO) (rxn05252_c0), EC 6.2.1.2, 6.2.1.3
   ATP + CoA + fa11 -> PPi + AMP + fa11coa  (cytosol)
   Genes: QQQ95969_1

9. acyl-coenzyme A ligase (rxn05736_c0), EC 6.2.1.2, 6.2.1.3
   ATP + CoA + Myristic acid -> PPi + H+ + AMP + Myristoyl-CoA  (cytosol)
   Genes: QQQ95969_1

10. fatty-acid-CoA ligase (decanoate transport via vectoral Co-A coupling) (rxn08448_c0), EC 6.2.1.2, 6.2.1.3
   ATP [cytosol] + CoA [cytosol] + H+ [extracellular space] + Decanoate [extracellular space] -> PPi [cytosol] + 2 H+ [cytosol] + AMP [cytosol] + Decanoyl-CoA [cytosol]
   Genes: QQQ95969_1

11. fatty-acid-CoA ligase (dodecanoate transport via vectoral Co-A coupling) (rxn08449_c0), EC 6.2.1.2, 6.2.1.3
   ATP [cytosol] + CoA [cytosol] + H+ [extracellular space] + ddca [extracellular space] -> PPi [cytosol] + 2 H+ [cytosol] + AMP [cytosol] + Lauroyl-CoA [cytosol]
   Genes: QQQ95969_1

12. fatty-acid-CoA ligase (tetradecanoate transport via vectoral Co-A coupling) (rxn08450_c0), EC 6.2.1.2, 6.2.1.3
   ATP [cytosol] + CoA [cytosol] + H+ [extracellular space] + Myristic acid [extracellular space] -> PPi [cytosol] + 2 H+ [cytosol] + AMP [cytosol] + Myristoyl-CoA [cytosol]
   Genes: QQQ95969_1

13. fatty-acid-CoA ligase (tetradecenoate transport via vectoral Co-A coupling) (rxn08451_c0), EC 6.2.1.2, 6.2.1.3
   ATP [cytosol] + CoA [cytosol] + H+ [extracellular space] + tetradecenoate [extracellular space] -> PPi [cytosol] + H+ [cytosol] + AMP [cytosol] + Tetradecenoyl-CoA [cytosol]
   Genes: QQQ95969_1

14. fatty-acid-CoA ligase (hexadecanoate transport via vectoral Co-A coupling) (rxn08452_c0), EC 6.2.1.2, 6.2.1.3
   ATP [cytosol] + CoA [cytosol] + H+ [extracellular space] + Palmitate [extracellular space] -> PPi [cytosol] + 2 H+ [cytosol] + AMP [cytosol] + Palmitoyl-CoA [cytosol]
   Genes: QQQ95969_1

15. fatty-acid-CoA ligase (hexadecenoate transport via vectoral Co-A coupling) (rxn08453_c0), EC 6.2.1.2, 6.2.1.3
   ATP [cytosol] + CoA [cytosol] + H+ [extracellular space] + hexadecenoate [extracellular space] -> PPi [cytosol] + H+ [cytosol] + AMP [cytosol] + Hexadecenoyl-CoA [cytosol]
   Genes: QQQ95969_1

16. fatty-acid-CoA ligase (octadecanoate transport via vectoral Co-A coupling) (rxn08454_c0), EC 6.2.1.2, 6.2.1.3
   ATP [cytosol] + CoA [cytosol] + H+ [extracellular space] + ocdca [extracellular space] -> PPi [cytosol] + 2 H+ [cytosol] + AMP [cytosol] + strcoa [cytosol]
   Genes: QQQ95969_1

17. fatty-acid-CoA ligase (octadecenoate transport via vectoral Co-A coupling) (rxn08455_c0), EC 6.2.1.2, 6.2.1.3
   ATP [cytosol] + CoA [cytosol] + H+ [extracellular space] + octadecenoate [extracellular space] -> PPi [cytosol] + H+ [cytosol] + AMP [cytosol] + Octadecenoyl-CoA [cytosol]
   Genes: QQQ95969_1

18. fatty-acid-CoA ligase (hexanoate transport via vectoral Co-A coupling) (rxn08456_c0), EC 6.2.1.2, 6.2.1.3
   ATP [cytosol] + CoA [cytosol] + H+ [extracellular space] + Hexanoate [extracellular space] -> PPi [cytosol] + 2 H+ [cytosol] + AMP [cytosol] + Hexanoyl-CoA [cytosol]
   Genes: QQQ95969_1

19. fatty-acid-CoA ligase (octanoate transport via vectoral Co-A coupling) (rxn08457_c0), EC 6.2.1.2, 6.2.1.3
   ATP [cytosol] + CoA [cytosol] + H+ [extracellular space] + octanoate [extracellular space] -> PPi [cytosol] + 2 H+ [cytosol] + AMP [cytosol] + Octanoyl-CoA [cytosol]
   Genes: QQQ95969_1

20. octanoyl-CoA ligase (rxn09444_c0), EC 6.2.1.2, 6.2.1.3
   ATP + CoA + octanoate -> PPi + H+ + AMP + Octanoyl-CoA  (cytosol)
   Genes: QQQ95969_1

21. fatty-acid--CoA ligase (octadecynoate) (rxn09447_c0), EC 6.2.1.2, 6.2.1.3
   ATP + CoA + octadecynoate -> PPi + AMP + Octadecynoyl-CoA  (cytosol)
   Genes: QQQ95969_1

22. acyl-coenzyme A ligase (rxn09449_c0), EC 6.2.1.2, 6.2.1.3
   ATP + CoA + ocdca -> PPi + H+ + AMP + strcoa  (cytosol)
   Genes: QQQ95969_1

23. acyl-coenzyme A ligase (rxn09452_c0), EC 6.2.1.2, 6.2.1.3
   ATP + CoA + ddca -> PPi + H+ + AMP + Lauroyl-CoA  (cytosol)
   Genes: QQQ95969_1

24. fatty-acid--CoA ligase (decanoate), peroxisomal (rxn09453_c0), EC 6.2.1.2, 6.2.1.3
   ATP + CoA + Decanoate -> PPi + H+ + AMP + Decanoyl-CoA  (cytosol)
   Genes: QQQ95969_1

25. fatty-acid--CoA ligase (Iso-C16:1) (rxn10019_c0), EC 6.2.1.2, 6.2.1.3
   ATP + CoA + Fatty acid (Iso-C16:1) <-> PPi + H+ + AMP + Iso-C16:1 CoA  (cytosol)
   Genes: QQQ95969_1

26. fatty-acid--CoA ligase (anteiso-C17:1) (rxn10020_c0), EC 6.2.1.2, 6.2.1.3
   ATP + CoA + Fatty acid (Anteiso-C17:1) <-> PPi + H+ + AMP + Anteiso-C17:1 CoA  (cytosol)
   Genes: QQQ95969_1

27. fatty-acid--CoA ligase (Iso-C17:1) (rxn10021_c0), EC 6.2.1.2, 6.2.1.3
   ATP + CoA + Fatty acid (Iso-C17:1) <-> PPi + H+ + AMP + Iso-C17:1 CoA  (cytosol)
   Genes: QQQ95969_1

28. fatty-acid--CoA ligase (Iso-C14:0) (rxn10404_c0), EC 6.2.1.2, 6.2.1.3
   ATP + CoA + fa1 -> PPi + AMP + Iso-C14:0 CoA  (cytosol)
   Genes: QQQ95969_1

29. fatty-acid--CoA ligase (anteiso-C15:0) (rxn10405_c0), EC 6.2.1.2, 6.2.1.3
   ATP + CoA + fa4 -> PPi + AMP + Anteiso-C15:0 CoA  (cytosol)
   Genes: QQQ95969_1

30. fatty-acid--CoA ligase (Iso-C15:0) (rxn10406_c0), EC 6.2.1.2, 6.2.1.3
   ATP + CoA + fa3 -> PPi + AMP + Iso-C15:0 CoA  (cytosol)
   Genes: QQQ95969_1

31. fatty-acid--CoA ligase (Iso-C16:0) (rxn10407_c0), EC 6.2.1.2, 6.2.1.3
   ATP + CoA + fa6 -> PPi + AMP + Iso-C16:0 CoA  (cytosol)
   Genes: QQQ95969_1

32. fatty-acid--CoA ligase (Iso-C17:0) (rxn10409_c0), EC 6.2.1.2, 6.2.1.3
   ATP + CoA + fa11 -> PPi + AMP + Iso-C17:0 CoA  (cytosol)
   Genes: QQQ95969_1

33. acyl coa transferase (c18:1(c9)) (rxn12282_c0), EC 6.2.1.2, 6.2.1.3
   ATP + CoA + Oleate -> PPi + H+ + AMP + cis-octadec-9-enoyl-coa  (cytosol)
   Genes: QQQ95969_1